Lactobacillus reuteri JCM 1112 (Tjmoutinho/Lactobacillus): Glycolysis / Gluconeogenesis
Organism: Limosilactobacillus reuteri subsp. reuteri JCM 1112 = DSM 20016
19 reactions and 29 genes.
The model file names no subsystems; reactions are grouped by the subsystem or pathway that their identifiers have in BiGG, VMH, KEGG or MetaCyc, so a group may be only a fragment of its pathway.

- Oxaloacetate + ITP <-> CO2 + Phosphoenolpyruvate + IDP in the cytosol. ITP:oxaloacetate carboxy-lyase (adding ITP; phosphoenolpyruvate-forming) (EC 4.1.1.32), encoded by 557433_._4_._peg_._1221.
- ATP + Pyruvate <-> ADP + Phosphoenolpyruvate + H+ in the cytosol. ATP:pyruvate 2-O-phosphotransferase (EC 2.7.1.40), encoded by 557433_._4_._peg_._771.
- 2-Phospho-D-glycerate <-> H2O + Phosphoenolpyruvate in the cytosol. 2-phospho-D-glycerate hydro-lyase (phosphoenolpyruvate-forming) (EC 4.2.1.11), encoded by 557433_._4_._peg_._404.
- NAD + Phosphate + Glyceraldehyde3-phosphate <-> NADH + H+ + 1,3-Bisphospho-D-glycerate in the cytosol. D-Glyceraldehyde-3-phosphate:NAD+ oxidoreductase(phosphorylating) (EC 1.2.1.12, 1.2.1.59), encoded by 557433_._4_._peg_._401.
- ATP + 3-Phosphoglycerate <-> ADP + 1,3-Bisphospho-D-glycerate in the cytosol. ATP:3-phospho-D-glycerate 1-phosphotransferase (EC 2.7.2.3), encoded by 557433_._4_._peg_._402.
- H+ + 1,3-Bisphospho-D-glycerate <-> DPG in the cytosol. 3-phospho-D-glycerate 1,2-phosphomutase (EC 5.4.2.1, 5.4.2.4), encoded by 557433_._4_._peg_._388.
- Oxaloacetate + GTP -> CO2 + GDP + Phosphoenolpyruvate in the cytosol. GTP:oxaloacetate carboxy-lyase (adding GTP;phosphoenolpyruvate-forming) (EC 4.1.1.32), encoded by 557433_._4_._peg_._1221.
- NAD + L-Lactate <-> NADH + Pyruvate + H+ in the cytosol. (S)-Lactate:NAD+ oxidoreductase (EC 1.1.1.27), encoded by (557433_._4_._peg_._1323 or 557433_._4_._peg_._1446 or 557433_._4_._peg_._1966 or 557433_._4_._peg_._199 or 557433_._4_._peg_._735 or 557433_._4_._peg_._922) or (557433_._4_._peg_._1323 or 557433_._4_._peg_._1446 or 557433_._4_._peg_._1966 or 557433_._4_._peg_._199 or 557433_._4_._peg_._735 or 557433_._4_._peg_._922).
- Pyruvate + TPP + H+ -> CO2 + 2-Hydroxyethyl-ThPP in the cytosol. pyruvate:thiamin diphosphate acetaldehydetransferase (decarboxylating) (EC 1.2.4.1, 2.2.1.6, 4.1.1.1), encoded by 557433_._4_._peg_._135 or (557433_._4_._peg_._651 and 557433_._4_._peg_._652).
- Lipoamide + 2-Hydroxyethyl-ThPP <-> TPP + S-Acetyldihydrolipoamide in the cytosol. 2-(alpha-Hydroxyethyl)thiamine diphosphate:lipoamide (EC 1.2.4.1), encoded by 557433_._4_._peg_._651 and 557433_._4_._peg_._652.
- Acetyl-CoA + Dihydrolipoamide <-> CoA + S-Acetyldihydrolipoamide in the cytosol. acetyl-CoA:enzyme N6-(dihydrolipoyl)lysine S-acetyltransferase (EC 2.3.1.12), encoded by 557433_._4_._peg_._653.
- Glyceraldehyde3-phosphate <-> Glycerone-phosphate in the cytosol. D-glyceraldehyde-3-phosphate aldose-ketose-isomerase (EC 5.3.1.1), encoded by 557433_._4_._peg_._175 or 557433_._4_._peg_._243 or 557433_._4_._peg_._403.
- 2-Phospho-D-glycerate <-> 3-Phosphoglycerate in the cytosol. 2-Phospho-D-glycerate 2,3-phosphomutase (EC 5.4.2.1, 5.4.2.11, 5.4.2.12), encoded by 557433_._4_._peg_._149 or 557433_._4_._peg_._297.
- NAD + Ethanol <-> NADH + H+ + Acetaldehyde in the cytosol. Ethanol:NAD+ oxidoreductase (EC 1.1.1.1, 1.1.1.71), encoded by (557433_._4_._peg_._1550 or 557433_._4_._peg_._1589 or 557433_._4_._peg_._1646 or 557433_._4_._peg_._328) or (557433_._4_._peg_._1550 or 557433_._4_._peg_._1589 or 557433_._4_._peg_._1646 or 557433_._4_._peg_._328).
- Glucose-1-phosphate <-> D-glucose-6-phosphate in the cytosol. alpha-D-Glucose 1-phosphate 1,6-phosphomutase (EC 5.4.2.2, 5.4.2.5), encoded by 557433_._4_._peg_._56.
- D-glucose-6-phosphate <-> beta-D-Glucose 6-phosphate in the cytosol. alpha-D-Glucose 6-phosphate ketol-isomerase (EC 5.1.3.15, 5.3.1.9), encoded by 557433_._4_._peg_._436.
- beta-D-Glucose 6-phosphate <-> D-fructose-6-phosphate in the cytosol. beta-D-Glucose 6-phosphate ketol-isomerase (EC 5.3.1.9), encoded by 557433_._4_._peg_._436.
- ATP + beta-D-Glucose <-> ADP + H+ + beta-D-Glucose 6-phosphate in the cytosol. ATP:beta-D-glucose 6-phosphotransferase (EC 2.7.1.1, 2.7.1.2), encoded by 557433_._4_._peg_._1255.
- D-Glucose <-> beta-D-Glucose in the cytosol. D-glucose 1-epimerase (EC 5.1.3.3), encoded by 557433_._4_._peg_._1593.